TCA cycle IV (2-oxoglutarate decarboxylase) in an organism or community that the file does not name
Subsystem of CH (cumbof/muODE), a genome-scale metabolic model of an organism or community that the file does not name. It holds 21 reactions and 3 genes.

1. citrate hydroxymutase, EC 4.2.1.3
   Citrate <=> Isocitrate  (cytosol)
   Genes: CP036523_1_1921

2. Isocitrate:NADP+ oxidoreductase (decarboxylating), EC 1.1.1.42
   NADP + Isocitrate => CO2 + NADPH + 2-Oxoglutarate  (cytosol)
   Genes: CP036523_1_1920

3. Isocitrate:NADP+ oxidoreductase (decarboxylating), EC 1.1.1.42
   NADP + Isocitrate <=> H+ + NADPH + Oxalosuccinate  (cytosol)
   Genes: CP036523_1_1920

4. oxalosuccinate carboxy-lyase (2-oxoglutarate-forming), EC 1.1.1.42
   H+ + Oxalosuccinate => CO2 + 2-Oxoglutarate  (cytosol)
   Genes: CP036523_1_1920

5. Isocitrate:NADP+ oxidoreductase, EC 1.1.1.42
   NADP + D-threo-Isocitric acid <=> H+ + NADPH + Oxalosuccinate  (cytosol)
   Genes: CP036523_1_1920

6. Isocitrate:NADP+ oxidoreductase, EC 1.1.1.42
   NADP + D-erythro-Isocitric acid <=> H+ + NADPH + Oxalosuccinate  (cytosol)
   Genes: CP036523_1_1920

7. isocitrate hydro-lyase (cis-aconitate-forming), EC 4.2.1.3
   Isocitrate <=> H2O + cis-Aconitate  (cytosol)
   Genes: CP036523_1_1921

8. citrate hydro-lyase (cis-aconitate-forming), EC 4.2.1.3
   Citrate <=> H2O + cis-Aconitate  (cytosol)
   Genes: CP036523_1_1921

9. isocitrate hydro-lyase (cis-aconitate-forming), EC 4.2.1.3
   D-threo-Isocitric acid <=> H2O + cis-Aconitate  (cytosol)
   Genes: CP036523_1_1921

10. isocitrate hydro-lyase (cis-aconitate-forming), EC 4.2.1.3
   D-erythro-Isocitric acid <=> H2O + cis-Aconitate  (cytosol)
   Genes: CP036523_1_1921

11. citrate hydroxymutase, EC 4.2.1.3
   Citrate <=> D-threo-Isocitric acid  (cytosol)
   Genes: CP036523_1_1921

12. Isocitrate:NADP+ oxidoreductase (decarboxylating), EC 1.1.1.42
   NADP + D-threo-Isocitric acid => CO2 + NADPH + 2-Oxoglutarate  (cytosol)
   Genes: CP036523_1_1920

13. citrate hydroxymutase, EC 4.2.1.3
   Citrate <=> D-erythro-Isocitric acid  (cytosol)
   Genes: CP036523_1_1921

14. Isocitrate:NADP+ oxidoreductase (decarboxylating), EC 1.1.1.42
   NADP + D-erythro-Isocitric acid => CO2 + NADPH + 2-Oxoglutarate  (cytosol)
   Genes: CP036523_1_1920

15. fumarate reductase, EC 1.3.5.1
   Fumarate + Menaquinol 8 => Succinate + Menaquinone 8  (cytosol)
   Genes: CP036523_1_1683

16. fumarate reductase complex (i.e. FRD, involved in anaerobic respiration, repressed in aerobic respiration), EC 1.3.5.1
   Succinate + Ubiquinone-8 => Fumarate + Ubiquinol-8  (cytosol)
   Genes: CP036523_1_1683

17. fumarate reductase, EC 1.3.5.1
   Fumarate + 2-Demethylmenaquinol 8 => Succinate + 2-Demethylmenaquinone 8  (cytosol)
   Genes: CP036523_1_1683

18. Succinic dehydrogenase, EC 1.3.5.1
   Succinate + Ubiquinone-6 => Fumarate + Ubiquinol-6  (cytosol)
   Genes: CP036523_1_1683

19. fumarate reductase, EC 1.3.5.1
   Fumarate + Menaquinol6 => Succinate + Menaquinone6  (cytosol)
   Genes: CP036523_1_1683

20. succinate dehydrogenase (menaquinol 7:0 proton), EC 1.3.5.1
   Fumarate [cytosol] + mql7 [extracellular space] <=> Succinate [cytosol] + Menaquinone 7 [extracellular space]
   Genes: CP036523_1_1683

21. succinate dehydrogenase (methylmenaquinol 7: 0proton), EC 1.3.5.1
   Fumarate [cytosol] + methymenaquinol 7 [extracellular space] => Succinate [cytosol] + methylmenaquinone 7 [extracellular space]
   Genes: CP036523_1_1683